adenosylcobinamide-GDP biosynthesis from cobyrinate a,c-diamide in an organism or community that the file does not name
Subsystem of GCF_000154205.1_ASM15420v1_genomic (zimmmermann-kogadeeva-group/GEMsembler), a genome-scale metabolic model of an organism or community that the file does not name. It holds 3 reactions and 2 genes.

reaction | equation | compartment | EC | gene rule | PMID
rxn03540_c0: adenosylcobyric acid synthase (glutamine-hydrolysing) | 4 H2O + 4 ATP + 4 L-Glutamine + Adenosyl cobyrinate diamide => 4 H+ + 4 ADP + 4 Phosphate + 4 L-Glutamate + Adenosylcobyric acid | cytosol | 6.3.5.10 | NZ_DS362246.1_164266_162764 | -
rxn04384_c0: adenosylcobyric acid:(R)-1-aminopropan-2-yl phosphate ligase | ATP + Adenosylcobyric acid + (R)-1-Aminopropan-2-yl phosphate => H+ + ADP + Phosphate + Adenosyl cobinamide phosphate | cytosol | 6.3.1.10 | NZ_DS362241.1_72590_73813 | -
rxn05054_c0: adenosylcobyric acid:(R)-1-aminopropan-2-ol ligase (ADP-forming) | ATP + Adenosylcobyric acid + 1-Aminopropan-2-ol => H+ + ADP + Phosphate + Adenosyl cobinamide | cytosol | 6.3.1.10 | NZ_DS362241.1_72590_73813 | -

Genes: NZ_DS362246.1_164266_162764, NZ_DS362241.1_72590_73813